# Pinene, camphor and geraniol degradation - Acidovorax sp. RAC01
KEGG pathway acra00907
Organism: Acidovorax sp. RAC01 (Prokaryotes > Bacteria > Betaproteobacteria > Acidovorax)
Projected from a reference pathway through KEGG orthologs, so not all of it need apply to this organism.
Class: Metabolism > Metabolism of terpenoids and polyketides

Reactions
Geranoyl-CoA => 3-(4-Methylpent-3-en-1-yl)pent-2-enedioyl-CoA. ATP + Geranoyl-CoA + HCO3- <=> ADP + Orthophosphate + 3-(4-Methylpent-3-en-1-yl)pent-2-enedioyl-CoA (R03494, EC 6.4.1.5). Catalysed by geranyl-CoA carboxylase alpha subunit: BSY15_2086; geranyl-CoA carboxylase beta subunit: BSY15_2082.
3-(4-Methylpent-3-en-1-yl)pent-2-enedioyl-CoA => 3-Hydroxy-3-(4-methylpent-3-en-1-yl)glutaryl-CoA. 3-Hydroxy-3-(4-methylpent-3-en-1-yl)glutaryl-CoA <=> 3-(4-Methylpent-3-en-1-yl)pent-2-enedioyl-CoA + H2O (R03493, EC 4.2.1.57). Catalysed by isohexenylglutaconyl-CoA hydratase: BSY15_2085.
3-Hydroxy-3-(4-methylpent-3-en-1-yl)glutaryl-CoA => 7-Methyl-3-oxo-6-octenoyl-CoA. 3-Hydroxy-3-(4-methylpent-3-en-1-yl)glutaryl-CoA <=> 7-Methyl-3-oxo-6-octenoyl-CoA + Acetate (R08090, EC 4.1.3.4). Catalysed by hydroxymethylglutaryl-CoA lyase: BSY15_857, BSY15_1882, BSY15_2791, BSY15_4116.
7-Methyl-3-oxo-6-octenoyl-CoA => 5-Methylhex-4-enoyl-CoA. 7-Methyl-3-oxo-6-octenoyl-CoA + CoA <=> 5-Methylhex-4-enoyl-CoA + Acetyl-CoA (R08091, EC 2.3.1.16). Catalysed by acetyl-CoA acyltransferase: BSY15_2075.
(2E)-5-Methylhexa-2,4-dienoyl-CoA => 3-Hydroxy-5-methylhex-4-enoyl-CoA. (2E)-5-Methylhexa-2,4-dienoyl-CoA + H2O <=> 3-Hydroxy-5-methylhex-4-enoyl-CoA (R08093, EC 4.2.1.17). Catalysed by enoyl-CoA hydratase: BSY15_2286; 3-hydroxyacyl-CoA dehydrogenase / enoyl-CoA hydratase / 3-hydroxybutyryl-CoA epimerase: BSY15_2090.
3-Hydroxy-5-methylhex-4-enoyl-CoA => 5-Methyl-3-oxo-4-hexenoyl-CoA. 3-Hydroxy-5-methylhex-4-enoyl-CoA + NAD+ <=> 5-Methyl-3-oxo-4-hexenoyl-CoA + NADH + H+ (R08094, EC 1.1.1.35). Catalysed by 3-hydroxyacyl-CoA dehydrogenase / enoyl-CoA hydratase / 3-hydroxybutyryl-CoA epimerase: BSY15_2090.
5-Methyl-3-oxo-4-hexenoyl-CoA => 3-Methylcrotonyl-CoA. 5-Methyl-3-oxo-4-hexenoyl-CoA + CoA <=> 3-Methylcrotonyl-CoA + Acetyl-CoA (R08095, EC 2.3.1.16). Catalysed by acetyl-CoA acyltransferase: BSY15_2075.
cis-2-Methyl-5-isopropylhexa-2,5-dienoyl-CoA => 3-Hydroxy-2,6-dimethyl-5-methylene-heptanoyl-CoA. cis-2-Methyl-5-isopropylhexa-2,5-dienoyl-CoA + H2O <=> 3-Hydroxy-2,6-dimethyl-5-methylene-heptanoyl-CoA (R06411, EC 4.2.1.17). Catalysed by enoyl-CoA hydratase: BSY15_2286; 3-hydroxyacyl-CoA dehydrogenase / enoyl-CoA hydratase / 3-hydroxybutyryl-CoA epimerase: BSY15_2090.
trans-2-Methyl-5-isopropylhexa-2,5-dienoyl-CoA => 3-Hydroxy-2,6-dimethyl-5-methylene-heptanoyl-CoA. trans-2-Methyl-5-isopropylhexa-2,5-dienoyl-CoA + H2O <=> 3-Hydroxy-2,6-dimethyl-5-methylene-heptanoyl-CoA (R06412, EC 4.2.1.17). Catalysed by enoyl-CoA hydratase: BSY15_2286; 3-hydroxyacyl-CoA dehydrogenase / enoyl-CoA hydratase / 3-hydroxybutyryl-CoA epimerase: BSY15_2090.
Links (R)-(+)-Citronellal and Citronellate. (R)-(+)-Citronellal + NAD+ + H2O <=> Citronellate + NADH + H+ (R08087, EC 1.2.1.-). Catalysed by citronellol/citronellal dehydrogenase: BSY15_2081.
Citronellyl-CoA => Geranoyl-CoA. Citronellyl-CoA + Acceptor <=> Geranoyl-CoA + Reduced acceptor (R08089, EC 1.3.99.-). Catalysed by citronellyl-CoA dehydrogenase: BSY15_2084.
Links (S)-(-)-Citronellal and Citronellate. (S)-(-)-Citronellal + NAD+ + H2O <=> Citronellate + NADH + H+ (R08096, EC 1.2.1.-). Catalysed by citronellol/citronellal dehydrogenase: BSY15_2081.
Links beta-Citronellol and (R)-(+)-Citronellal. beta-Citronellol + NAD+ <=> (R)-(+)-Citronellal + NADH + H+ (R10125, EC 1.1.1.-). Catalysed by citronellol/citronellal dehydrogenase: BSY15_2081.
Links (-)-Citronellol and (S)-(-)-Citronellal. (-)-Citronellol + NAD+ <=> (S)-(-)-Citronellal + NADH + H+ (R10126, EC 1.1.1.-). Catalysed by citronellol/citronellal dehydrogenase: BSY15_2081.
